# D-Amino acid metabolism - Streptococcus mutans GS-5 (serotype c)
KEGG pathway smut00470
Organism: Streptococcus mutans GS-5 (serotype c) (Prokaryotes > Bacteria > Bacilli > Streptococcus)
Projected from a reference pathway through KEGG orthologs, so not all of it need apply to this organism.
Class: Metabolism > Metabolism of other amino acids

## Reactions
L-Arginine <=> D-Arginine (R00567, EC 5.1.1.10). Catalysed by amino-acid racemase: SMUGS5_00230.
L-Alanine <=> D-Alanine (R00401, EC 5.1.1.1). Catalysed by alanine racemase: alr (SMUGS5_08240).
D-Alanine => D-Alanyl-D-alanine. ATP + 2 D-Alanine <=> ADP + Orthophosphate + D-Alanyl-D-alanine (R01150, EC 6.3.2.4). Catalysed by D-alanine-D-alanine ligase: SMUGS5_02635.
D-Alanine => O-D-Alanyl-poly(ribitol phosphate). ATP + D-Alanine + Poly(ribitol phosphate) <=> AMP + Diphosphate + O-D-Alanyl-poly(ribitol phosphate) (R02718, EC 6.1.1.13). Catalysed by D-alanine--poly(phosphoribitol) ligase subunit 1: SMUGS5_07640; D-alanine--poly(phosphoribitol) ligase subunit 2: SMUGS5_07630.
L-Glutamine <=> D-Glutamine (R00579, EC 5.1.1.10). Catalysed by amino-acid racemase: SMUGS5_00230.
D-Glutamate => UDP-N-acetylmuramoyl-L-alanyl-D-glutamate. ATP + UDP-N-acetylmuramoyl-L-alanine + D-Glutamate <=> ADP + Orthophosphate + UDP-N-acetylmuramoyl-L-alanyl-D-glutamate (R02783, EC 6.3.2.9). Catalysed by UDP-N-acetylmuramoylalanine--D-glutamate ligase: murD (SMUGS5_02405).
L-Glutamate <=> D-Glutamate (R00260, EC 5.1.1.3). Catalysed by glutamate racemase: SMUGS5_07775.
L-Serine <=> D-Serine (R00589, EC 5.1.1.10). Catalysed by amino-acid racemase: SMUGS5_00230.
L-Ornithine <=> D-Ornithine (R00672, EC 5.1.1.10). Catalysed by amino-acid racemase: SMUGS5_00230.
L-Cysteine <=> D-Cysteine (R00903, EC 5.1.1.10). Catalysed by amino-acid racemase: SMUGS5_00230.
meso-2,6-Diaminoheptanedioate => L-Lysine. meso-2,6-Diaminoheptanedioate <=> L-Lysine + CO2 (R00451, EC 4.1.1.20). Catalysed by diaminopimelate decarboxylase: SMUGS5_07785.
L-Lysine <=> D-Lysine (R00460, EC 5.1.1.10). Catalysed by amino-acid racemase: SMUGS5_00230.
